Cardiolipin Biosynthesis CL(a-13:0/i-20:0/24:0/i-24:0) (SMP0475816)

Organism: Homo sapiens
Category: Metabolite Pathway / Metabolic

Summary:
Cardiolipin (CL) is an important component of the inner mitochondrial membrane where it constitutes about 20% of the total lipid composition. It is essential for the optimal function of numerous enzymes that are involved in mitochondrial energy metabolism (Wikipedia). Cardiolipin biosynthesis occurs mainly in the mitochondria, but there also exists an alternative synthesis route for CDP-diacylglycerol that takes place in the endoplasmic reticulum. This second route may supplement this pathway. All membrane-localized enzymes are coloured dark green in the image. First, dihydroxyacetone phosphate (or glycerone phosphate) from glycolysis is used by the cytosolic enzyme glycerol-3-phosphate dehydrogenase [NAD(+)] to synthesize sn-glycerol 3-phosphate. Second, the mitochondrial outer membrane enzyme glycerol-3-phosphate acyltransferase esterifies an acyl-group to the sn-1 position of sn-glycerol 3-phosphate to form 1-acyl-sn-glycerol 3-phosphate (lysophosphatidic acid or LPA). Third, the enzyme 1-acyl-sn-glycerol-3-phosphate acyltransferase converts LPA into phosphatidic acid (PA or 1,2-diacyl-sn-glycerol 3-phosphate) by esterifying an acyl-group to the sn-2 position of the glycerol backbone. PA is then transferred to the inner mitochondrial membrane to continue cardiolipin synthesis. Fourth, magnesium-dependent phosphatidate cytidylyltransferase catalyzes the conversion of PA into CDP-diacylglycerol. Fifth, CDP-diacylglycerol--glycerol-3-phosphate 3-phosphatidyltransferase synthesizes phosphatidylglycerophosphate (PGP). Sixth, phosphatidylglycerophosphatase and protein-tyrosine phosphatase dephosphorylates PGP to form phosphatidylglycerol (PG). Last, cardiolipin synthase catalyzes the synthesis of cardiolipin by transferring a phosphatidyl group from a second CDP-diacylglycerol to PG. It requires a divalent metal cation cofactor.

Reactions among these elements:
1. Dihydroxyacetone phosphate + NADH => Glycerol 3-phosphate + NAD; catalyst: Glycerol-3-phosphate dehydrogenase [NAD(+)], cytoplasmic (GPD1)
2. Anteisotridecanoyl-CoA + Glycerol 3-phosphate => Coenzyme A + LysoPA(a-13:0/0:0); catalyst: Glycerol-3-phosphate acyltransferase (GPAM)
3. LysoPA(a-13:0/0:0) + Isoeicosanoyl-CoA => PA(a-13:0/i-20:0) + Coenzyme A; catalyst: 1-Acyl-sn-glycerol-3-phosphate acyltransferase epsilon (AGPAT5)
4. Cytidine triphosphate + PA(a-13:0/i-20:0) => Pyrophosphate + CDP-DG(a-13:0/i-20:0); catalyst: Phosphatidate cytidylyltransferase 2 (CDS2)
5. CDP-DG(a-13:0/i-20:0) + Glycerol 3-phosphate => PGP(a-13:0/i-20:0) + Cytidine monophosphate; catalyst: CDP-diacylglycerol--glycerol-3-phosphate 3-phosphatidyltransferase, mitochondrial (PGS1)

Proteins:
Glycerol-3-phosphate dehydrogenase [NAD(+)], cytoplasmic (GPD1, P21695); 1-Acyl-sn-glycerol-3-phosphate acyltransferase epsilon (AGPAT5, Q9NUQ2); Phosphatidate cytidylyltransferase 2 (CDS2, O95674); CDP-diacylglycerol--glycerol-3-phosphate 3-phosphatidyltransferase, mitochondrial (PGS1, Q32NB8); Phosphatidylglycerophosphatase and protein-tyrosine phosphatase 1 (PTPMT1, Q8WUK0); Cardiolipin synthase (CRLS1, Q9UJA2); Glycerol-3-phosphate acyltransferase

Genes in the diagram:
GPAM

Metabolites:
Anteisotridecanoyl-CoA; CDP-DG(a-13:0/i-20:0); Coenzyme A; Cytidine monophosphate; Cytidine triphosphate; Dihydroxyacetone phosphate; Glycerol 3-phosphate; Hydrogen Ion; Isoeicosanoyl-CoA; LysoPA(a-13:0/0:0); NAD; NADH; PA(a-13:0/i-20:0); PG(16:0/16:0); PGP(a-13:0/i-20:0); Phosphate; Pyrophosphate; Water

References:
PMID 16678169, PMID 21173190, PMID 22409430, PMID 24549054, PMID 7772607, PMID 14702039, PMID 17974005